Pantothenate and CoA biosynthesis in Staphylococcus intermedius
Subsystem of 1285.5 (emmamglass/ProbioticsAndWomensHealth), a genome-scale metabolic model of Staphylococcus intermedius. It holds 14 reactions and 14 genes.
The model file names no subsystems; reactions are grouped by the subsystem or pathway that their identifiers have in BiGG, VMH, KEGG or MetaCyc, so a group may be only a fragment of its pathway.
Identifiers like sdp:NCTC12225_00843 are KEGG genes, often of other species, which seem to stand in for this genome's matching genes.

1. Acetolactate Synthase (rxn33164_c), EC 2.2.1.6
   2 Pyruvate + H+ -> CO2 + ALCTT  (cytosol)
   Genes: sdp:NCTC12225_00843 or ssd:SPSINT_1720

2. 2,3-Dihydroxy-3-Methylbutanoate:Nadp+ Oxidoreductase (Isomerizing) (rxn33637_c), EC 1.1.1.86
   NADPH + H+ + ALCTT <-> 2,3-Dihydroxy-isovalerate + NADP  (cytosol)
   Genes: sdp:NCTC12225_00841

3. 2,3-Dihydroxy-3-methylbutanoate hydro-lyase (rxn32553_c), EC 4.2.1.9
   2,3-Dihydroxy-isovalerate -> H2O + 3-Methyl-2-oxobutanoate  (cytosol)
   Genes: ssd:SPSINT_1718

4. 3-CH3-2-OXOBUTANOATE-OH-CH3-XFER-RXN (rxn30578_c), EC 2.1.2.11
   H2O + 3-Methyl-2-oxobutanoate + 5-10-Methylenetetrahydrofolate <-> Tetrahydrofolate + 2-Dehydropantoate  (cytosol)
   Genes: sdp:NCTC12225_02579

5. (R)-Pantoate:NADP+ 2-oxidoreductase (rxn37906_c), EC 1.1.1.169
   Pantoate + NADP <-> 2-Dehydropantoate + NADPH + H+  (cytosol)
   Genes: sdp:NCTC12225_02580 or sdp:NCTC12225_02416 or sdp:NCTC12225_00260

6. CoA:apo-[acyl-carrier-protein] pantetheinephosphotransferase (rxn06023_c), EC 2.7.8.-, 2.7.8.7
   apo-ACP + CoA <-> ACP + Adenosine 3-5-bisphosphate  (cytosol)
   Genes: lpo:LPO_0863 or sdp:NCTC12225_00819

7. ATP:pantothenate 4'-phosphotransferase (rxn02128_c), EC 2.7.1.33, 2.7.1.34
   Pantetheine + ATP <-> Phosphopantetheine + ADP + H+  (cytosol)
   Genes: ssd:SPSINT_1799

8. Pantetheine-Phosphate Adenylyltransferase (rxn32643_c), EC 2.7.7.3
   Phosphopantetheine + ATP -> Dephospho-CoA + PPi  (cytosol)
   Genes: sdp:NCTC12225_01905

9. Dephospho-Coa Kinase (rxn33067_c), EC 2.7.1.24
   ATP + Dephospho-CoA -> ADP + CoA + H+  (cytosol)
   Genes: sdp:NCTC12225_01322

10. ATP:pantothenate 4'-phosphotransferase (rxn12510_c), EC 2.7.1.33
   ATP + PAN <-> 4-phosphopantothenate + ADP + H+  (cytosol)
   Genes: ssd:SPSINT_1799

11. (R)-4'-Phosphopantothenate:L-Cysteine Ligase (rxn09177_c), EC 6.3.2.5
   4-phosphopantothenate + CTP + L-Cysteine -> PPi + CMP + 2 H+ + (R)-4'-Phosphopantothenoyl-L-cysteine  (cytosol)
   Genes: sdp:NCTC12225_01825

12. ATP:pantothenate 4'-phosphotransferase (rxn03047_c), EC 2.7.1.33
   N-Pantothenoylcysteine + ATP <-> (R)-4'-Phosphopantothenoyl-L-cysteine + ADP + H+  (cytosol)
   Genes: ssd:SPSINT_1799

13. N-[(R)-4'-Phosphopantothenoyl]-L-cysteine carboxy-lyase (rxn02341_c), EC 4.1.1.36
   (R)-4'-Phosphopantothenoyl-L-cysteine + H+ -> CO2 + Phosphopantetheine  (cytosol)
   Genes: sdp:NCTC12225_01825

14. Pantothenate amidohydrolase (rxn01792_c), EC 3.5.1.22
   H2O + PAN <-> beta-Alanine + Pantoate  (cytosol)

Genes: sdp:NCTC12225_00843, ssd:SPSINT_1720, sdp:NCTC12225_02580, sdp:NCTC12225_02416, sdp:NCTC12225_00260, lpo:LPO_0863, sdp:NCTC12225_00819, sdp:NCTC12225_01905, sdp:NCTC12225_00841, sdp:NCTC12225_01322, ssd:SPSINT_1799, ssd:SPSINT_1718, sdp:NCTC12225_02579, sdp:NCTC12225_01825